# Biosynthesis of secondary metabolites - Helicobacter pylori Shi169 (part 2 of 2)
KEGG pathway hhq01110
Organism: Helicobacter pylori Shi169 (Prokaryotes > Bacteria > Campylobacterota > Helicobacter)
The steps and any description are KEGG's general ones. This genome's genes are matched to them by orthology.
Only part of this genome's gene assignments is listed here.

## Further reactions
- trans,trans-Farnesyl diphosphate <=> di-trans,poly-cis-Undecaprenyl diphosphate. trans,trans-Farnesyl diphosphate + 8 Isopentenyl diphosphate <=> di-trans,poly-cis-Undecaprenyl diphosphate + 8 Diphosphate (R06447, EC 2.5.1.31). Catalysed by undecaprenyl diphosphate synthase: HPSH169_06065.
- trans,trans-Farnesyl diphosphate <=> all-trans-Octaprenyl diphosphate. trans,trans-Farnesyl diphosphate + 5 Isopentenyl diphosphate <=> all-trans-Octaprenyl diphosphate + 5 Diphosphate (R09248, EC 2.5.1.90). Catalysed by octaprenyl-diphosphate synthase: HPSH169_01375.
- Acyl-carrier protein + Malonyl-CoA <=> Malonyl-[acyl-carrier protein]. Malonyl-CoA + Acyl-carrier protein <=> CoA + Malonyl-[acyl-carrier protein] (R01626, EC 2.3.1.39). Catalysed by [acyl-carrier-protein] S-malonyltransferase: HPSH169_00430.
- Acetyl-CoA <=> Malonyl-CoA. ATP + Acetyl-CoA + HCO3- <=> ADP + Orthophosphate + Malonyl-CoA (R00742, EC 6.4.1.2). Catalysed by acetyl-CoA carboxylase, biotin carboxylase subunit: HPSH169_05350; acetyl-CoA carboxylase carboxyl transferase subunit alpha: HPSH169_02870; acetyl-CoA carboxylase carboxyl transferase subunit beta: HPSH169_04835; acetyl-CoA carboxylase biotin carboxyl carrier protein: HPSH169_05345.
- Acetate <=> Acetyl-CoA. ATP + Acetate + CoA <=> AMP + Diphosphate + Acetyl-CoA (R00235, EC 6.2.1.1). Catalysed by acetyl-CoA synthetase: HPSH169_02195.
- Malonyl-CoA <=> Dodecanoyl-[acyl-carrier protein]. Malonyl-CoA + Acetyl-CoA <=> Dodecanoyl-[acyl-carrier protein] (R11671). Catalysed by 3-oxoacyl-[acyl-carrier protein] reductase: fabG (HPSH169_02890); enoyl-[acyl-carrier protein] reductase I: HPSH169_00960; [acyl-carrier-protein] S-malonyltransferase: HPSH169_00430.
- L-Aspartate <=> Oxaloacetate. L-Aspartate + 2-Oxoglutarate <=> Oxaloacetate + L-Glutamate (R00355, EC 2.6.1.1). Catalysed by aspartate aminotransferase: HPSH169_03445.
- Pyruvate <=> Phosphoenolpyruvate. ATP + Pyruvate + H2O <=> AMP + Phosphoenolpyruvate + Orthophosphate (R00199, EC 2.7.9.2). Catalysed by pyruvate, water dikinase: HPSH169_00580.
- Pyruvate <=> Acetyl-CoA. 2 Reduced ferredoxin + Acetyl-CoA + CO2 + 2 H+ <=> 2 Oxidized ferredoxin + Pyruvate + CoA (R01196, EC 1.2.7.1, 1.2.7.11). Catalysed by pyruvate ferredoxin oxidoreductase alpha subunit: porA (HPSH169_05480); pyruvate ferredoxin oxidoreductase beta subunit: HPSH169_05485; pyruvate ferredoxin oxidoreductase delta subunit: porD (HPSH169_05475); pyruvate ferredoxin oxidoreductase gamma subunit: HPSH169_05470; 2-oxoglutarate/2-oxoacid ferredoxin oxidoreductase subunit alpha: oorA (HPSH169_03040); 2-oxoglutarate/2-oxoacid ferredoxin oxidoreductase subunit beta: oorB (HPSH169_03045).
- 4-Coumarate <=> 4-Hydroxystyrene. 4-Coumarate <=> 4-Hydroxystyrene + CO2 (R02952, EC 4.1.1.102). Catalysed by flavin prenyltransferase: HPSH169_07270.
- L-Tyrosine <=> 3-(4-Hydroxyphenyl)pyruvate. L-Tyrosine + 2-Oxoglutarate <=> 3-(4-Hydroxyphenyl)pyruvate + L-Glutamate (R00734, EC 2.6.1.1). Catalysed by aspartate aminotransferase: HPSH169_03445.
- Dimethylallyl diphosphate <=> tRNA containing 6-isopentenyladenosine. Dimethylallyl diphosphate + tRNA adenine <=> Diphosphate + tRNA containing 6-isopentenyladenosine (R01122, EC 2.5.1.75). Catalysed by tRNA dimethylallyltransferase: miaA (HPSH169_06935).
- Dimethylallyl diphosphate <=> 1-Hydroxy-2-methyl-2-butenyl 4-diphosphate. Dimethylallyl diphosphate + 2 Oxidized ferredoxin + H2O <=> 1-Hydroxy-2-methyl-2-butenyl 4-diphosphate + 2 Reduced ferredoxin + 2 H+ (R08210, EC 1.17.7.4). Catalysed by 4-hydroxy-3-methylbut-2-en-1-yl diphosphate reductase: ispH.
- Chorismate <=> 3-[(1-Carboxyvinyl)oxy]benzoate. Chorismate <=> 3-[(1-Carboxyvinyl)oxy]benzoate + H2O (R10666, EC 4.2.1.151). Catalysed by chorismate dehydratase: HPSH169_03990.
- 3-[(1-Carboxyvinyl)oxy]benzoate <=> 6-Amino-6-deoxyfutalosine. S-Adenosyl-L-methionine + 3-[(1-Carboxyvinyl)oxy]benzoate + H2O <=> 6-Amino-6-deoxyfutalosine + L-Methionine + HCO3- (R10667, EC 2.5.1.120). Catalysed by aminodeoxyfutalosine synthase: HPSH169_03355.
- 6-Amino-6-deoxyfutalosine <=> Dehypoxanthine futalosine. 6-Amino-6-deoxyfutalosine + H2O <=> Dehypoxanthine futalosine + Adenine (R10668, EC 3.2.2.30). Catalysed by adenosylhomocysteine/aminodeoxyfutalosine nucleosidase: HPSH169_00425.
- Dehypoxanthine futalosine <=> Cyclic dehypoxanthine futalosine. Dehypoxanthine futalosine + S-Adenosyl-L-methionine <=> Cyclic dehypoxanthine futalosine + 5'-Deoxyadenosine + L-Methionine (R08588, EC 1.21.98.1). Catalysed by cyclic dehypoxanthinyl futalosine synthase: HPSH169_03365.
- Cyclic dehypoxanthine futalosine <=> 1,4-Dihydroxy-6-naphthoate. Cyclic dehypoxanthine futalosine <=> 1,4-Dihydroxy-6-naphthoate + Glycerone (R08589, EC 4.1.99.29). Catalysed by 5,8-dihydroxy-2-naphthoate synthase: HPSH169_00740.
- 6-Amino-6-deoxyfutalosine <=> Futalosine. 6-Amino-6-deoxyfutalosine + H2O <=> Futalosine + Ammonia (R10695, EC 3.5.4.40). Catalysed by aminodeoxyfutalosine deaminase: HPSH169_01520.
- 2-Oxoglutarate <=> Succinyl-CoA. 2 Reduced ferredoxin + Succinyl-CoA + CO2 + 2 H+ <=> 2 Oxidized ferredoxin + 2-Oxoglutarate + CoA (R01197, EC 1.2.7.11, 1.2.7.3). Catalysed by 2-oxoglutarate/2-oxoacid ferredoxin oxidoreductase subunit alpha: oorA; 2-oxoglutarate/2-oxoacid ferredoxin oxidoreductase subunit beta: oorB; 2-oxoglutarate ferredoxin oxidoreductase subunit delta: oorD (HPSH169_03035); 2-oxoglutarate ferredoxin oxidoreductase subunit gamma: oorC (HPSH169_03050).
- Uroporphyrinogen I <=> Coproporphyrinogen I. Uroporphyrinogen I <=> Coproporphyrinogen I + 4 CO2 (R04972, EC 4.1.1.37). Catalysed by uroporphyrinogen decarboxylase: hemE.
- Heme <=> Biliverdin-IX-delta. Heme + 3 Reduced acceptor + 3 Oxygen <=> Biliverdin-IX-delta + CO + Fe2+ + 3 Acceptor + 3 H2O (R11816, EC 1.14.99.58). Catalysed by heme oxygenase (biliverdin-IX-beta and delta-forming): HPSH169_01765.
- 3-Phospho-D-glycerate <=> 3-Phospho-D-glyceroyl phosphate. ATP + 3-Phospho-D-glycerate <=> ADP + 3-Phospho-D-glyceroyl phosphate (R01512, EC 2.7.2.3). Catalysed by phosphoglycerate kinase: pgk (HPSH169_06685).
- 3-Phospho-D-glycerate <=> 3-Phosphonooxypyruvate. 3-Phospho-D-glycerate + NAD+ <=> 3-Phosphonooxypyruvate + NADH + H+ (R01513, EC 1.1.1.95). Catalysed by D-3-phosphoglycerate dehydrogenase / 2-oxoglutarate reductase: HPSH169_05210.
- L-Serine <=> Pyruvate. L-Serine <=> Pyruvate + Ammonia (R00220, EC 4.3.1.17). Catalysed by L-serine dehydratase: HPSH169_00630.
- L-Serine <=> O-Phospho-L-serine. O-Phospho-L-serine + H2O <=> L-Serine + Orthophosphate (R00582, EC 3.1.3.3). Catalysed by phosphoserine phosphatase: HPSH169_03345.
- L-Cystathionine <=> L-Homocysteine. L-Cystathionine + H2O <=> L-Homocysteine + Ammonia + Pyruvate (R01286, EC 4.4.1.13). Catalysed by cysteine-S-conjugate beta-lyase: HPSH169_00510.
- 2-Oxo-5-methylthiopentanoic acid <=> Homomethionine. 2-Oxo-5-methylthiopentanoic acid + L-Amino acid <=> Homomethionine + 2-Oxo acid (R08622, EC 2.6.1.-). Catalysed by branched-chain amino acid aminotransferase: HPSH169_07225.
- 2-Phospho-D-glycerate <=> Phosphoenolpyruvate. 2-Phospho-D-glycerate <=> Phosphoenolpyruvate + H2O (R00658, EC 4.2.1.11). Catalysed by enolase 1/2/3: eno (HPSH169_00750).
- 2-Phospho-D-glycerate <=> 3-Phospho-D-glycerate (R01518, EC 5.4.2.12). Catalysed by 2,3-bisphosphoglycerate-independent phosphoglycerate mutase: HPSH169_04970.
- Ammonia <=> L-Glutamine. L-Glutamine + H2O <=> L-Glutamate + Ammonia (R00256, EC 6.3.5.5). Catalysed by carbamoyl-phosphate synthase large subunit: carB; carbamoyl-phosphate synthase small subunit: HPSH169_06150.
- L-Proline <=> (S)-1-Pyrroline-5-carboxylate. L-Proline + NAD+ <=> (S)-1-Pyrroline-5-carboxylate + NADH + H+ (R01248, EC 1.5.1.2). Catalysed by pyrroline-5-carboxylate reductase: HPSH169_05725.
- L-Proline <=> (S)-1-Pyrroline-5-carboxylate. L-Proline + NADP+ <=> (S)-1-Pyrroline-5-carboxylate + NADPH + H+ (R01251, EC 1.5.1.2). Catalysed by pyrroline-5-carboxylate reductase: HPSH169_05725.
- L-Proline <=> (S)-1-Pyrroline-5-carboxylate. L-Proline + Quinone <=> (S)-1-Pyrroline-5-carboxylate + Hydroquinone (R01253, EC 1.5.5.2). Catalysed by RHH-type transcriptional regulator, proline utilization regulon repressor / proline dehydrogenase / delta 1-pyrroline-5-carboxylate dehydrogenase: HPSH169_00275.
- Phosphatidate <=> CDP-diacylglycerol. CDP-diacylglycerol + H2O <=> CMP + Phosphatidate (R01797, EC 3.6.1.26). Catalysed by CDP-diacylglycerol pyrophosphatase: HPSH169_04455.
- CDP-diacylglycerol <=> Phosphatidylserine. CDP-diacylglycerol + L-Serine <=> CMP + Phosphatidylserine (R01800, EC 2.7.8.8). Catalysed by CDP-diacylglycerol---serine O-phosphatidyltransferase: HPSH169_02065.
- Phosphatidylserine <=> Phosphatidylethanolamine. Phosphatidylserine <=> Phosphatidylethanolamine + CO2 (R02055, EC 4.1.1.65). Catalysed by phosphatidylserine decarboxylase: HPSH169_06750.
- Phosphatidate <=> CDP-diacylglycerol. CTP + Phosphatidate <=> Diphosphate + CDP-diacylglycerol (R01799, EC 2.7.7.41). Catalysed by phosphatidate cytidylyltransferase: HPSH169_01240.
- Phosphatidate <=> 1-Acyl-sn-glycerol 3-phosphate. Phosphatidate + CoA <=> 1-Acyl-sn-glycerol 3-phosphate + Acyl-CoA (R02241, EC 2.3.1.51). Catalysed by 1-acyl-sn-glycerol-3-phosphate acyltransferase: HPSH169_06700.
- 1,2-Diacyl-sn-glycerol <=> Phosphatidate. ATP + 1,2-Diacyl-sn-glycerol <=> ADP + Phosphatidate (R02240, EC 2.7.1.107). Catalysed by diacylglycerol kinase (ATP): HPSH169_03595.
- Phosphatidylcholine <=> (9Z,12Z,15Z)-Octadecatrienoic acid. Phosphatidylcholine + H2O <=> 1-Acyl-sn-glycero-3-phosphocholine + (9Z,12Z,15Z)-Octadecatrienoic acid (R07859, EC 3.1.1.4). Catalysed by phospholipase A1/A2: HPSH169_02570.
- Phosphatidylcholine <=> (9Z,12Z,15Z)-Octadecatrienoic acid. Phosphatidylcholine + H2O <=> 2-Acyl-sn-glycero-3-phosphocholine + (9Z,12Z,15Z)-Octadecatrienoic acid (R07860, EC 3.1.1.32). Catalysed by phospholipase A1/A2: HPSH169_02570.
- ADP <=> ATP. ATP + NDP <=> ADP + Nucleoside triphosphate (R00331, EC 2.7.4.6). Catalysed by nucleoside-diphosphate kinase: ndk (HPSH169_00975).
- S-Adenosylmethioninamine + Putrescine <=> Spermidine. S-Adenosylmethioninamine + Putrescine <=> 5'-Methylthioadenosine + Spermidine (R01920, EC 2.5.1.16). Catalysed by spermidine synthase: speE (HPSH169_04260).
- sn-Glycerol 3-phosphate <=> Glycerone phosphate. sn-Glycerol 3-phosphate + NAD+ <=> Glycerone phosphate + NADH + H+ (R00842, EC 1.1.1.94). Catalysed by glycerol-3-phosphate dehydrogenase (NAD(P)+): gpsA (HPSH169_04890).
- sn-Glycerol 3-phosphate <=> Glycerone phosphate. sn-Glycerol 3-phosphate + NADP+ <=> Glycerone phosphate + NADPH + H+ (R00844, EC 1.1.1.94). Catalysed by glycerol-3-phosphate dehydrogenase (NAD(P)+): gpsA.
- sn-Glycerol 3-phosphate <=> 1-Acyl-sn-glycerol 3-phosphate. Acyl phosphate + sn-Glycerol 3-phosphate <=> 1-Acyl-sn-glycerol 3-phosphate + Orthophosphate (R12241, EC 2.3.1.275). Catalysed by acyl phosphate:glycerol-3-phosphate acyltransferase: HPSH169_07435.
- D-Ribulose 5-phosphate <=> D-Xylulose 5-phosphate (R01529, EC 5.1.3.1). Catalysed by ribulose-phosphate 3-epimerase: HPSH169_07670.
- 2-Polyprenyl-6-methoxy-1,4-benzoquinone <=> 2-Polyprenyl-3-methyl-6-methoxy-1,4-benzoquinone. 2-Polyprenyl-6-methoxy-1,4-benzoquinone + S-Adenosyl-L-methionine <=> 2-Polyprenyl-3-methyl-6-methoxy-1,4-benzoquinone + S-Adenosyl-L-homocysteine (R08774). Catalysed by demethylmenaquinone methyltransferase / 2-methoxy-6-polyprenyl-1,4-benzoquinol methylase: ubiE.
- D-Fructose 1,6-bisphosphate <=> Glycerone phosphate + D-Glyceraldehyde 3-phosphate (R01068, EC 4.1.2.13). Catalysed by fructose-bisphosphate aldolase, class II: HPSH169_00855.
- D-Glyceraldehyde 3-phosphate <=> Glycerone phosphate (R01015, EC 5.3.1.1). Catalysed by triosephosphate isomerase (TIM): tpiA (HPSH169_00955).
- D-Glyceraldehyde 3-phosphate <=> 3-Phospho-D-glyceroyl phosphate. D-Glyceraldehyde 3-phosphate + Orthophosphate + NAD+ <=> 3-Phospho-D-glyceroyl phosphate + NADH + H+ (R01061, EC 1.2.1.12). Catalysed by glyceraldehyde 3-phosphate dehydrogenase (phosphorylating): HPSH169_04675, HPSH169_06690.
- D-Glyceraldehyde 3-phosphate + D-Fructose 6-phosphate <=> D-Erythrose 4-phosphate + D-Xylulose 5-phosphate. D-Fructose 6-phosphate + D-Glyceraldehyde 3-phosphate <=> D-Erythrose 4-phosphate + D-Xylulose 5-phosphate (R01067, EC 2.2.1.1). Catalysed by transketolase: HPSH169_01980.
- D-Glyceraldehyde 3-phosphate + Sedoheptulose 7-phosphate <=> D-Xylulose 5-phosphate + D-Ribose 5-phosphate. Sedoheptulose 7-phosphate + D-Glyceraldehyde 3-phosphate <=> D-Ribose 5-phosphate + D-Xylulose 5-phosphate (R01641, EC 2.2.1.1). Catalysed by transketolase: HPSH169_01980.
- D-Ribose 5-phosphate <=> 5-Phospho-alpha-D-ribose 1-diphosphate. ATP + D-Ribose 5-phosphate <=> AMP + 5-Phospho-alpha-D-ribose 1-diphosphate (R01049, EC 2.7.6.1). Catalysed by ribose-phosphate pyrophosphokinase: HPSH169_03810.
- D-Ribose 5-phosphate <=> D-Ribulose 5-phosphate (R01056, EC 5.3.1.6). Catalysed by ribose 5-phosphate isomerase B: HPSH169_02955.
- D-Glyceraldehyde 3-phosphate + Sedoheptulose 7-phosphate <=> D-Erythrose 4-phosphate + D-Fructose 6-phosphate. Sedoheptulose 7-phosphate + D-Glyceraldehyde 3-phosphate <=> D-Erythrose 4-phosphate + D-Fructose 6-phosphate (R08575, EC 2.2.1.2). Catalysed by transaldolase: HPSH169_07365.
- D-Fructose 6-phosphate <=> D-Fructose 1,6-bisphosphate. D-Fructose 1,6-bisphosphate + H2O <=> D-Fructose 6-phosphate + Orthophosphate (R00762, EC 3.1.3.11). Catalysed by fructose-1,6-bisphosphatase I: HPSH169_07675.
- Indole <=> L-Tryptophan. L-Serine + Indole <=> L-Tryptophan + H2O (R00674, EC 4.2.1.20). Catalysed by tryptophan synthase alpha chain: trpA; tryptophan synthase beta chain: HPSH169_06355.
- L-Arginine <=> Urea + L-Ornithine. L-Arginine + H2O <=> L-Ornithine + Urea (R00551, EC 3.5.3.1). Catalysed by arginase: HPSH169_07600.
- L-Arginine <=> Agmatine. L-Arginine <=> Agmatine + CO2 (R00566, EC 4.1.1.19). Catalysed by arginine decarboxylase: HPSH169_05100.
- Agmatine <=> N-Carbamoylputrescine. Agmatine + H2O <=> N-Carbamoylputrescine + Ammonia (R01416, EC 3.5.3.12). Catalysed by agmatine deiminase: HPSH169_00225.
- Agmatine <=> N1-[(S)-3-amino-3-carboxypropyl]agmatine. N1-[(S)-3-amino-3-carboxypropyl]agmatine + NADP+ + H2O <=> Agmatine + L-Aspartate 4-semialdehyde + NADPH + H+ (R13291, EC 1.5.1.55). Catalysed by carboxyaminopropylagmatine dehydrogenase: HPSH169_07425.
- Prephenate <=> 3-(4-Hydroxyphenyl)pyruvate. Prephenate + NAD+ <=> 3-(4-Hydroxyphenyl)pyruvate + CO2 + NADH + H+ (R01728, EC 1.3.1.12). Catalysed by prephenate dehydrogenase: HPSH169_06870.
- Isocitrate <=> Oxalosuccinate. Isocitrate + NADP+ <=> Oxalosuccinate + NADPH + H+ (R01899, EC 1.1.1.42). Catalysed by isocitrate dehydrogenase: HPSH169_00125.
- Oxalosuccinate <=> 2-Oxoglutarate. Oxalosuccinate <=> 2-Oxoglutarate + CO2 (R00268, EC 1.1.1.42). Catalysed by isocitrate dehydrogenase: HPSH169_00125.
- (S)-Malate <=> Oxaloacetate. (S)-Malate + Quinone <=> Oxaloacetate + Hydroquinone (R00361, EC 1.1.5.4). Catalysed by malate dehydrogenase (quinone): HPSH169_00410.
- (S)-Malate <=> Fumarate. (S)-Malate <=> Fumarate + H2O (R01082, EC 4.2.1.2). Catalysed by fumarate hydratase, class II: fumC (HPSH169_06580).
- D-Glucose 1-phosphate <=> alpha-D-Glucose 6-phosphate (R00959, EC 5.4.2.2). Catalysed by phosphomannomutase / phosphoglucomutase: HPSH169_06345.
- alpha-D-Glucose 6-phosphate <=> beta-D-Glucose 6-phosphate (R02739, EC 5.3.1.9). Catalysed by glucose-6-phosphate isomerase: pgi (HPSH169_05780).
- beta-D-Glucose 6-phosphate <=> D-Glucono-1,5-lactone 6-phosphate. beta-D-Glucose 6-phosphate + NADP+ <=> D-Glucono-1,5-lactone 6-phosphate + NADPH + H+ (R02736, EC 1.1.1.363, 1.1.1.49). Catalysed by glucose-6-phosphate 1-dehydrogenase: HPSH169_05430.
- D-Glucono-1,5-lactone 6-phosphate <=> 6-Phospho-D-gluconate. D-Glucono-1,5-lactone 6-phosphate + H2O <=> 6-Phospho-D-gluconate (R02035, EC 3.1.1.31). Catalysed by 6-phosphogluconolactonase: HPSH169_05435.
- beta-D-Glucose 6-phosphate <=> D-Glucono-1,5-lactone 6-phosphate. beta-D-Glucose 6-phosphate + NAD+ <=> D-Glucono-1,5-lactone 6-phosphate + NADH + H+ (R10907, EC 1.1.1.363). Catalysed by glucose-6-phosphate 1-dehydrogenase: HPSH169_05430.
- alpha-D-Glucose 6-phosphate <=> beta-D-Fructose 6-phosphate (R02740, EC 5.3.1.9). Catalysed by glucose-6-phosphate isomerase: pgi.
- alpha-D-Glucose 6-phosphate <=> D-Fructose 6-phosphate (R13199, EC 5.3.1.9). Catalysed by glucose-6-phosphate isomerase: pgi.
- D-Glucose 1-phosphate <=> D-Glucose 6-phosphate (R08639, EC 5.4.2.2). Catalysed by phosphomannomutase / phosphoglucomutase: HPSH169_06345.
- D-Glucose 6-phosphate <=> D-Glucose. ATP + D-Glucose <=> ADP + D-Glucose 6-phosphate (R00299, EC 2.7.1.2). Catalysed by glucokinase: glk (HPSH169_05440).
- D-Glucose 6-phosphate <=> D-Fructose 6-phosphate (R00771, EC 5.3.1.9). Catalysed by glucose-6-phosphate isomerase: pgi.
- Succinate <=> Fumarate. Quinone + Succinate <=> Hydroquinone + Fumarate (R02164, EC 1.3.5.1). Catalysed by succinate dehydrogenase flavoprotein subunit: HPSH169_00945; succinate dehydrogenase iron-sulfur subunit: frdB (HPSH169_00940).
- Fe-coproporphyrin III <=> Coproporphyrin III. Fe-coproporphyrin III + 2 H+ <=> Coproporphyrin III + Fe2+ (R11329, EC 4.99.1.9). Catalysed by protoporphyrin/coproporphyrin ferrochelatase: hemH.
- Aminofructose 6-phosphate <=> Iminoerythrose 4-phosphate. Aminofructose 6-phosphate + D-Ribose 5-phosphate <=> Iminoerythrose 4-phosphate + Sedoheptulose 7-phosphate (R06590, EC 2.2.1.1). Catalysed by transketolase: HPSH169_01980.
- AMP <=> ADP. ATP + AMP <=> 2 ADP (R00127, EC 2.7.4.3). Catalysed by adenylate kinase: adk (HPSH169_03175).
- IMP <=> Xanthosine 5'-phosphate. IMP + NAD+ + H2O <=> Xanthosine 5'-phosphate + NADH + H+ (R01130, EC 1.1.1.205). Catalysed by IMP dehydrogenase: HPSH169_04245.
- Xanthosine 5'-phosphate <=> Xanthine. Xanthosine 5'-phosphate + Diphosphate <=> Xanthine + 5-Phospho-alpha-D-ribose 1-diphosphate (R02142, EC 2.4.2.22). Catalysed by xanthine phosphoribosyltransferase: HPSH169_03770.
- Xanthosine 5'-phosphate <=> Xanthosine. Xanthosine 5'-phosphate + H2O <=> Xanthosine + Orthophosphate (R02719, EC 3.1.3.5). Catalysed by 5'/3'-nucleotidase: surE (HPSH169_04720).
- Xanthosine <=> Xanthine. Xanthosine + Orthophosphate <=> Xanthine + alpha-D-Ribose 1-phosphate (R02297, EC 2.4.2.1). Catalysed by purine-nucleoside phosphorylase: HPSH169_05850.
- L-Asparagine <=> L-Aspartate. L-Asparagine + H2O <=> L-Aspartate + Ammonia (R00485, EC 3.5.1.1). Catalysed by L-asparaginase: HPSH169_03700.
- Ethanol <=> Acetaldehyde. Ethanol + NADP+ <=> Acetaldehyde + NADPH + H+ (R00746, EC 1.1.1.2). Catalysed by alcohol dehydrogenase (NADP+): HPSH169_05445.
- L-Leucine <=> 4-Methyl-2-oxopentanoate. L-Leucine + 2-Oxoglutarate <=> 4-Methyl-2-oxopentanoate + L-Glutamate (R01090, EC 2.6.1.42). Catalysed by branched-chain amino acid aminotransferase: HPSH169_07225.
- beta-D-Glucose <=> beta-D-Glucose 6-phosphate. ATP + beta-D-Glucose <=> ADP + beta-D-Glucose 6-phosphate (R01600, EC 2.7.1.2). Catalysed by glucokinase: glk.
- Apo-[acyl-carrier protein] <=> Acyl-carrier protein. CoA + Apo-[acyl-carrier protein] <=> Adenosine 3',5'-bisphosphate + Acyl-carrier protein (R01625, EC 2.7.8.7). Catalysed by holo-[acyl-carrier protein] synthase: acpS (HPSH169_04140).
- alpha-D-Glucose <=> alpha-D-Glucose 6-phosphate. ATP + alpha-D-Glucose <=> ADP + alpha-D-Glucose 6-phosphate (R01786, EC 2.7.1.2). Catalysed by glucokinase: glk.
- 5-Phosphoribosylamine <=> 5'-Phosphoribosylglycinamide. ATP + 5-Phosphoribosylamine + Glycine <=> ADP + Orthophosphate + 5'-Phosphoribosylglycinamide (R04144, EC 6.3.4.13). Catalysed by phosphoribosylamine---glycine ligase: HPSH169_06055.
- 1-(5'-Phosphoribosyl)-5-amino-4-(N-succinocarboxamide)-imidazole <=> 1-(5'-Phosphoribosyl)-5-amino-4-imidazolecarboxamide. 1-(5'-Phosphoribosyl)-5-amino-4-(N-succinocarboxamide)-imidazole <=> Fumarate + 1-(5'-Phosphoribosyl)-5-amino-4-imidazolecarboxamide (R04559, EC 4.3.2.2). Catalysed by adenylosuccinate lyase: HPSH169_05490.
- 2-Octaprenyl-6-methoxy-1,4-benzoquinone <=> 2-Octaprenyl-3-methyl-6-methoxy-1,4-benzoquinone. 2-Octaprenyl-6-methoxy-1,4-benzoquinone + S-Adenosyl-L-methionine <=> 2-Octaprenyl-3-methyl-6-methoxy-1,4-benzoquinone + S-Adenosyl-L-homocysteine (R04990). Catalysed by demethylmenaquinone methyltransferase / 2-methoxy-6-polyprenyl-1,4-benzoquinol methylase: ubiE.
- UDP-glucose <=> D-Glucose 1-phosphate. UTP + D-Glucose 1-phosphate <=> Diphosphate + UDP-glucose (R00289, EC 2.7.7.9). Catalysed by UTP--glucose-1-phosphate uridylyltransferase: HPSH169_03315.

## Other genes on the map
- HPSH169_00990: putative phosphate acyltransferase [K03621; EC 2.3.1.274]
- HPSH169_03885: beta-alanine synthetase-like protein [K12251; EC 3.5.1.53]

## Modules complete in this genome
- Cysteine biosynthesis, serine => cysteine (M00021)
- Shikimate pathway, phosphoenolpyruvate + erythrose-4P => chorismate (M00022)
- Tryptophan biosynthesis, chorismate => tryptophan (M00023)
- Threonine biosynthesis, aspartate => homoserine => threonine (M00018)
- Heme biosynthesis, plants and bacteria, glutamate => heme (M00121)
